SRR9220127.asm1 (Gibbons-Lab/2021_microbiome_course_data): Alternate Carbon and Nitrogen source, Dipeptide Metabolism
Organism: an organism or community that the file does not name
14 reactions and 2 genes.
The model file names no subsystems; reactions are grouped by the subsystem or pathway that their identifiers have in BiGG, VMH, KEGG or MetaCyc, so a group may be only a fragment of its pathway.

1. 1 Pyrroline 2 carboxylate cyclation (1P2CBXLCYCL)
   5-Amino-2-oxopentanoate ⇌ 1-Pyrroline-2-carboxylate + H2O + H+  (cytosol)
   Genes: none (spontaneous)

2. Aminopeptidase  Ala His (AMPTASEAH)
   L alaninylhistidine + H2O → L-Alanine + L-Histidine  (cytosol)
   Genes: k141_240_128 or k141_479_1

3. Aminopeptidase  Ala Leu (AMPTASEAL)
   L alaninylleucine + H2O → L-Alanine + L-Leucine  (cytosol)
   Genes: k141_240_128 or k141_479_1

4. Hydrolysis of Leucylleucine in the small intestine for cellular uptake (LEULEULAPc), EC 3.4.13
   H2O + Leucylleucine ⇌ 2 L-Leucine  (cytosol)
   Genes: k141_240_128 or k141_479_1

5. Aminopeptidase  Ala Thr (AMPTASEAT)
   L alaninylthreonine + H2O → L-Alanine + L-Threonine  (cytosol)
   Genes: k141_240_128 or k141_479_1

6. Aminopeptidase  Ala Trp (AMPTASEATRP)
   L alaninyltryptophan + H2O → L-Alanine + L-Tryptophan  (cytosol)
   Genes: k141_240_128 or k141_479_1

7. Aminopeptidase  Gly Gln (AMPTASEGGLN)
   L glycinylglutamine + H2O → L-Glutamine + Glycine  (cytosol)
   Genes: k141_240_128 or k141_479_1

8. Aminopeptidase  Gly Glu (AMPTASEGGLU)
   L glycinylglutamate + H2O → L-Glutamate + Glycine  (cytosol)
   Genes: k141_240_128 or k141_479_1

9. Aminopeptidase  Gly Met (AMPTASEGM)
   L Glycinylmethionine + H2O → Glycine + L-Methionine  (cytosol)
   Genes: k141_240_128 or k141_479_1

10. Aminopeptidase  Gly Ser (AMPTASEGS)
   L glycinylserine + H2O → Glycine + L-Serine  (cytosol)
   Genes: k141_240_128 or k141_479_1

11. Aminopeptidase  His Gly (AMPTASEHG)
   H2O + L histidinylglycine → Glycine + L-Histidine  (cytosol)
   Genes: k141_240_128 or k141_479_1

12. Aminopeptidase  His His (AMPTASEHH)
   H2O + L histidinylhistidine → 2 L-Histidine  (cytosol)
   Genes: k141_240_128 or k141_479_1

13. Hydrolysis of glycylycine for uptake (GLYGLYCNc)
   Glycylglycine + H2O → 2 Glycine  (cytosol)
   Genes: k141_240_128 or k141_479_1

14. Hydrolysis of glycylphenylalanine (GLYPHEHYc), EC 3.4.11.2
   Glycylphenylalanine + H2O → Glycine + L-Phenylalanine  (cytosol)
   Genes: k141_240_128 or k141_479_1

Genes: k141_240_128, k141_479_1